# Nitrogen cycle - Streptomyces inhibens
KEGG pathway sine01310
Organism: Streptomyces inhibens (Prokaryotes > Bacteria > Actinomycetota > Streptomyces)
Derived from the reference map by orthology, which does not show that the pathway is active here.
Class: Pathway map

This map is essentially the same as map00910 Nitrogen metabolism, but an emphasis here is how chemical compounds are transformed as a biogeochemical cycle and how different microorganisms are involved in specific transformation processes represented by KEGG module M numbers. They include: nitrogen fixation of converting atmospheric nitrogen to ammonia by diazotrophs, such as Rhizobium and Klebsiella, nitrification or oxidation of ammonia to nitrite and nitrate by denitrifying bacteria, such as Nitrosospira, denitrification or reduction of nitrate ultimately to molecular nitrogen by denitrifying bacteria, such as Pseudomonas, dissimilatory nitrate reduction from nitrate to ammonia by many bacteria including Enterobacteria, and annamox or anaerobic ammonium oxidation for conversion of nitrite and ammonium ion directly to molecular nitrogen by certain Planctomycetota. In the nitrogen cycle, eukaryotes are involved only in the energy-consuming assimilatory nitrate reduction. More details of organism groups responsible for each transformation step can be viewed from Taxonomy mapping.

## Assimilatory nitrate reduction, nitrate => ammonia (module M00531, partly present)
1. Nitrate => Nitrite. Nitrite + Acceptor + H2O <=> Nitrate + Reduced acceptor (R00798, EC 1.7.99.-). Catalysed by assimilatory nitrate reductase catalytic subunit: KI385_19415.
2. Nitrite => Ammonia. Ammonia + 3 NAD+ + 2 H2O <=> Nitrite + 3 NADH + 3 H+ (R00787, EC 1.7.1.15). Catalysed by nitrite reductase (NADH) large subunit: nirB (KI385_15665).
